AGORA2 Escherichia coli EC1865: Transport, periplasmatic (part 2 of 6)
Organism: Escherichia coli EC1865
1158 reactions.

- 2-Oxoglutarate [extracellular space] <=> 2-Oxoglutarate [periplasm]. 2-Oxoglutarate diffusion extracellular to periplasm, no gene assigned.
- 2-Oxoglutarate [periplasm] + H+ [periplasm] <=> 2-Oxoglutarate [cytosol] + H+ [cytosol]. 2-oxoglutarate reversible transport via symport, periplasmatic, no gene assigned.
- L-alanyl-L-aspartate [extracellular space] <=> L-alanyl-L-aspartate [periplasm]. L-alanyl-L-aspartate diffusion extracellular to periplasm, no gene assigned.
- L-alanyl-L-aspartate [periplasm] + ATP [cytosol] + H2O [cytosol] => ADP [cytosol] + L-alanyl-L-aspartate [cytosol] + H+ [cytosol] + phosphate [cytosol]. L-alanyl-L-aspartate transport via ABC system, periplasmatic, no gene assigned.
- L-alanyl-L-glutamine [extracellular space] <=> L-alanyl-L-glutamine [periplasm]. L-alanyl-L-glutamine diffusion extracellular to periplasm, no gene assigned.
- L-alanyl-L-glutamine [periplasm] + ATP [cytosol] + H2O [cytosol] => ADP [cytosol] + L-alanyl-L-glutamine [cytosol] + H+ [cytosol] + phosphate [cytosol]. L-alanyl-L-glutamine transport via ABC system, periplasmatic, no gene assigned.
- L-alanyl-L-glutamate [extracellular space] <=> L-alanyl-L-glutamate [periplasm]. L-alanyl-L-glutamate diffusion extracellular to periplasm, no gene assigned.
- L-alanyl-L-glutamate [periplasm] + ATP [cytosol] + H2O [cytosol] => ADP [cytosol] + L-alanyl-L-glutamate [cytosol] + H+ [cytosol] + phosphate [cytosol]. L-alanyl-L-glutamate transport via ABC system, periplasmatic, no gene assigned.
- L-alanylglycine [extracellular space] <=> L-alanylglycine [periplasm]. L-alanylglycine diffusion extracellular to periplasm, no gene assigned.
- L-alanylglycine [periplasm] + ATP [cytosol] + H2O [cytosol] => ADP [cytosol] + L-alanylglycine [cytosol] + H+ [cytosol] + phosphate [cytosol]. L-alanylglycine transport via ABC system, periplasmatic, no gene assigned.
- L-alanyl-L-histidine [extracellular space] <=> L-alanyl-L-histidine [periplasm]. L-alanyl-L-histidine diffusion extracellular to periplasm, no gene assigned.
- L-alanyl-L-histidine [periplasm] + ATP [cytosol] + H2O [cytosol] => ADP [cytosol] + L-alanyl-L-histidine [cytosol] + H+ [cytosol] + phosphate [cytosol]. L-alanyl-L-histidine transport via ABC system, periplasmatic, no gene assigned.
- L-alanyl-L-leucine [extracellular space] <=> L-alanyl-L-leucine [periplasm]. L-alanyl-L-leucine diffusion extracellular to periplasm, no gene assigned.
- L-alanyl-L-leucine [periplasm] + ATP [cytosol] + H2O [cytosol] => ADP [cytosol] + L-alanyl-L-leucine [cytosol] + H+ [cytosol] + phosphate [cytosol]. L-alanyl-L-leucine transport via ABC system, periplasmatic, no gene assigned.
- L-alanyl-L-threonine [extracellular space] <=> L-alanyl-L-threonine [periplasm]. L-alanyl-L-threonine diffusion extracellular to periplasm, no gene assigned.
- L-alanyl-L-threonine [periplasm] + ATP [cytosol] + H2O [cytosol] => ADP [cytosol] + L-alanyl-L-threonine [cytosol] + H+ [cytosol] + phosphate [cytosol]. L-alanyl-L-threonine transport via ABC system, periplasmatic, no gene assigned.
- D-alanine [extracellular space] <=> D-alanine [periplasm]. D-alanine diffusion extracellular to periplasm, no gene assigned.
- D-alanine [periplasm] + H+ [periplasm] <=> D-alanine [cytosol] + H+ [cytosol]. D-Alanine Transport via Proton Symport, periplasmatic, no gene assigned.
- L-alanine [extracellular space] <=> L-alanine [periplasm]. L-alanine diffusion extracellular to periplasm, no gene assigned.
- L-alanine [periplasm] <=> L-alanine [cytosol]. Transport of Alanine via Pat4, periplasmatic, no gene assigned.
- L-alanine [periplasm] + H+ [periplasm] => L-alanine [cytosol] + H+ [cytosol]. L-alanine transport in via proton symport, periplasmatic, no gene assigned.
- Allantoin [extracellular space] <=> Allantoin [periplasm]. Allantoin diffusion extracellular to periplasm, no gene assigned.
- Allantoin [periplasm] + H+ [periplasm] <=> Allantoin [cytosol] + H+ [cytosol]. Allatoin transport in via proton symport, periplasmatic, no gene assigned.
- 4-Hydroxyalprazolam Glucuronide [extracellular space] <=> 4-Hydroxyalprazolam Glucuronide [periplasm]. 4-Hydroxyalprazolam Glucuronide diffusion extracellular to periplasm, no gene assigned.
- 4-Hydroxyalprazolam Glucuronide [periplasm] + H+ [periplasm] => 4-Hydroxyalprazolam Glucuronide [cytosol] + H+ [cytosol]. Glucuronate transport in via proton symport 4-Hydroxyalprazolam Glucuronide, periplasmatic, no gene assigned.
- 4-Hydroxyalprazolam [cytosol] => 4-Hydroxyalprazolam [periplasm]. beta-glucuronidase reaction product export 4-Hydroxyalprazolam, periplasmatic, no gene assigned.
- 4-Hydroxyalprazolam [extracellular space] <=> 4-Hydroxyalprazolam [periplasm]. 4-Hydroxyalprazolam diffusion extracellular to periplasm, no gene assigned.
- Alpha-Hydroxyalprazolam Glucuronide [extracellular space] <=> Alpha-Hydroxyalprazolam Glucuronide [periplasm]. Alpha-Hydroxyalprazolam Glucuronide diffusion extracellular to periplasm, no gene assigned.
- Alpha-Hydroxyalprazolam Glucuronide [periplasm] + H+ [periplasm] => Alpha-Hydroxyalprazolam Glucuronide [cytosol] + H+ [cytosol]. Glucuronate transport in via proton symport Alpha-Hydroxyalprazolam Glucuronide, periplasmatic, no gene assigned.
- Alpha-Hydroxyalprazolam [cytosol] => Alpha-Hydroxyalprazolam [periplasm]. beta-glucuronidase reaction product export Alpha-Hydroxyalprazolam, periplasmatic, no gene assigned.
- Alpha-Hydroxyalprazolam [extracellular space] <=> Alpha-Hydroxyalprazolam [periplasm]. Alpha-Hydroxyalprazolam diffusion extracellular to periplasm, no gene assigned.
- Desmethylalfentanil Glucuronide (AM14 Glucuronide) [extracellular space] <=> Desmethylalfentanil Glucuronide (AM14 Glucuronide) [periplasm]. Desmethylalfentanil Glucuronide (AM14 Glucuronide) diffusion extracellular to periplasm, no gene assigned.
- Desmethylalfentanil Glucuronide (AM14 Glucuronide) [periplasm] + H+ [periplasm] => Desmethylalfentanil Glucuronide (AM14 Glucuronide) [cytosol] + H+ [cytosol]. Glucuronate transport in via proton symport Desmethylalfentanil Glucuronide (AM14 Glucuronide), periplasmatic, no gene assigned.
- Desmethylalfentanil (AM14) [cytosol] => Desmethylalfentanil (AM14) [periplasm]. beta-glucuronidase reaction product export Desmethylalfentanil (AM14), periplasmatic, no gene assigned.
- Desmethylalfentanil (AM14) [extracellular space] <=> Desmethylalfentanil (AM14) [periplasm]. Desmethylalfentanil (AM14) diffusion extracellular to periplasm, no gene assigned.
- AM1c (cyclosporine) [cytosol] => AM1c (cyclosporine) [periplasm]. beta-glucuronidase reaction product export AM1c (cyclosporine), periplasmatic, no gene assigned.
- AM1c (cyclosporine) [extracellular space] <=> AM1c (cyclosporine) [periplasm]. AM1c (cyclosporine) diffusion extracellular to periplasm, no gene assigned.
- AM1c-glucuronide (cyclosporine) [extracellular space] <=> AM1c-glucuronide (cyclosporine) [periplasm]. AM1c-glucuronide (cyclosporine) diffusion extracellular to periplasm, no gene assigned.
- AM1c-glucuronide (cyclosporine) [periplasm] + H+ [periplasm] => AM1c-glucuronide (cyclosporine) [cytosol] + H+ [cytosol]. Glucuronate transport in via proton symport AM1c-glucuronide (cyclosporine), periplasmatic, no gene assigned.
- N-(4-Hydroxyphenyl)Propanamide Glucuronide (AM5 Glucuronide) [extracellular space] <=> N-(4-Hydroxyphenyl)Propanamide Glucuronide (AM5 Glucuronide) [periplasm]. N-(4-Hydroxyphenyl)Propanamide Glucuronide (AM5 Glucuronide) diffusion extracellular to periplasm, no gene assigned.
- N-(4-Hydroxyphenyl)Propanamide Glucuronide (AM5 Glucuronide) [periplasm] + H+ [periplasm] => N-(4-Hydroxyphenyl)Propanamide Glucuronide (AM5 Glucuronide) [cytosol] + H+ [cytosol]. Glucuronate transport in via proton symport N-(4-Hydroxyphenyl)Propanamide Glucuronide (AM5 Glucuronide), periplasmatic, no gene assigned.
- N-(4-Hydroxyphenyl)Propanamide (AM5) [cytosol] => N-(4-Hydroxyphenyl)Propanamide (AM5) [periplasm]. beta-glucuronidase reaction product export N-(4-Hydroxyphenyl)Propanamide (AM5), periplasmatic, no gene assigned.
- N-(4-Hydroxyphenyl)Propanamide (AM5) [extracellular space] <=> N-(4-Hydroxyphenyl)Propanamide (AM5) [periplasm]. N-(4-Hydroxyphenyl)Propanamide (AM5) diffusion extracellular to periplasm, no gene assigned.
- Desmethylnoralfentanil Glucuronide (AM6 Glucuronide) [extracellular space] <=> Desmethylnoralfentanil Glucuronide (AM6 Glucuronide) [periplasm]. Desmethylnoralfentanil Glucuronide (AM6 Glucuronide) diffusion extracellular to periplasm, no gene assigned.
- Desmethylnoralfentanil Glucuronide (AM6 Glucuronide) [periplasm] + H+ [periplasm] => Desmethylnoralfentanil Glucuronide (AM6 Glucuronide) [cytosol] + H+ [cytosol]. Glucuronate transport in via proton symport Desmethylnoralfentanil Glucuronide (AM6 Glucuronide), periplasmatic, no gene assigned.
- Desmethylnoralfentanil (AM6) [cytosol] => Desmethylnoralfentanil (AM6) [periplasm]. beta-glucuronidase reaction product export Desmethylnoralfentanil (AM6), periplasmatic, no gene assigned.
- Desmethylnoralfentanil (AM6) [extracellular space] <=> Desmethylnoralfentanil (AM6) [periplasm]. Desmethylnoralfentanil (AM6) diffusion extracellular to periplasm, no gene assigned.
- Carboxylamiodarone Glucuronide (M19) [extracellular space] <=> Carboxylamiodarone Glucuronide (M19) [periplasm]. Carboxylamiodarone Glucuronide (M19) diffusion extracellular to periplasm, no gene assigned.
- Carboxylamiodarone Glucuronide (M19) [periplasm] + H+ [periplasm] => Carboxylamiodarone Glucuronide (M19) [cytosol] + H+ [cytosol]. Glucuronate transport in via proton symport Carboxylamiodarone Glucuronide (M19), periplasmatic, no gene assigned.
- Carboxylamiodarone (M12) [cytosol] => Carboxylamiodarone (M12) [periplasm]. beta-glucuronidase reaction product export Carboxylamiodarone (M12), periplasmatic, no gene assigned.
- Carboxylamiodarone (M12) [extracellular space] <=> Carboxylamiodarone (M12) [periplasm]. Carboxylamiodarone (M12) diffusion extracellular to periplasm, no gene assigned.
- Amiodarone Glucuronide (M16) [extracellular space] <=> Amiodarone Glucuronide (M16) [periplasm]. Amiodarone Glucuronide (M16) diffusion extracellular to periplasm, no gene assigned.
- Amiodarone Glucuronide (M16) [periplasm] + H+ [periplasm] => Amiodarone Glucuronide (M16) [cytosol] + H+ [cytosol]. Glucuronate transport in via proton symport Amiodarone Glucuronide (M16), periplasmatic, no gene assigned.
- Amiodarone [cytosol] => Amiodarone [periplasm]. beta-glucuronidase reaction product export Amiodarone, periplasmatic, no gene assigned.
- Amiodarone [extracellular space] <=> Amiodarone [periplasm]. Amiodarone diffusion extracellular to periplasm, no gene assigned.
- Amantadine M6 Glucuronide [extracellular space] <=> Amantadine M6 Glucuronide [periplasm]. Amantadine M6 Glucuronide diffusion extracellular to periplasm, no gene assigned.
- Amantadine M6 Glucuronide [periplasm] + H+ [periplasm] => Amantadine M6 Glucuronide [cytosol] + H+ [cytosol]. Glucuronate transport in via proton symport Amantadine M6 Glucuronide, periplasmatic, no gene assigned.
- Oxidation Product Of M3 M6 [cytosol] => Oxidation Product Of M3 M6 [periplasm]. beta-glucuronidase reaction product export Oxidation Product Of M3 M6, periplasmatic, no gene assigned.
- Oxidation Product Of M3 M6 [extracellular space] <=> Oxidation Product Of M3 M6 [periplasm]. Oxidation Product Of M3 M6 diffusion extracellular to periplasm, no gene assigned.
- 4-Aminobenzoylglycine Glucuronide [extracellular space] <=> 4-Aminobenzoylglycine Glucuronide [periplasm]. 4-Aminobenzoylglycine Glucuronide diffusion extracellular to periplasm, no gene assigned.
- 4-Aminobenzoylglycine Glucuronide [periplasm] + H+ [periplasm] => 4-Aminobenzoylglycine Glucuronide [cytosol] + H+ [cytosol]. Glucuronate transport in via proton symport 4-Aminobenzoylglycine Glucuronide, periplasmatic, no gene assigned.
- 4-Aminobenzoylglycine [cytosol] => 4-Aminobenzoylglycine [periplasm]. beta-glucuronidase reaction product export 4-Aminobenzoylglycine, periplasmatic, no gene assigned.
- 4-Aminobenzoylglycine [extracellular space] <=> 4-Aminobenzoylglycine [periplasm]. 4-Aminobenzoylglycine diffusion extracellular to periplasm, no gene assigned.
- 7-Amino Nitrozepam [extracellular space] <=> 7-Amino Nitrozepam [periplasm]. 7-Amino Nitrozepam diffusion extracellular to periplasm, no gene assigned.
- L-arabinose [extracellular space] <=> L-arabinose [periplasm]. L-arabinose diffusion extracellular to periplasm, no gene assigned.
- L-arabinose [periplasm] + ATP [cytosol] + H2O [cytosol] => ADP [cytosol] + L-arabinose [cytosol] + H+ [cytosol] + phosphate [cytosol]. L-arabinose transport via ABC system, periplasmatic (EC 3.6.3.17), no gene assigned.
- L-arabinose [periplasm] + H+ [periplasm] <=> L-arabinose [cytosol] + H+ [cytosol]. L-arabinose transport via proton symport, periplasmatic, no gene assigned.
- Arbutin [extracellular space] <=> Arbutin [periplasm]. Arbutin diffusion extracellular to periplasm, no gene assigned.
- Arbutin [periplasm] + Phosphoenolpyruvate [cytosol] => Arbutin 6-phosphate [cytosol] + Pyruvate [cytosol]. arbutin transport via PEP:Pyr PTS, periplasmatic, no gene assigned.
- L-arginine [extracellular space] <=> L-arginine [periplasm]. L-arginine diffusion extracellular to periplasm, no gene assigned.
- L-arginine [periplasm] + Ornithine [cytosol] <=> L-arginine [cytosol] + Ornithine [periplasm]. Y+Lat2 Utilized Transport, periplasmatic, no gene assigned.
- ATP [cytosol] + H2O [cytosol] + Ornithine [periplasm] => ADP [cytosol] + H+ [cytosol] + Ornithine [cytosol] + phosphate [cytosol]. ornithine transport via ABC system, periplasmatic (EC 3.6.3.21), no gene assigned.
- Ornithine [cytosol] + Putrescine [periplasm] <=> Ornithine [periplasm] + Putrescine [cytosol]. putrescine/ornithine antiporter, periplasmatic, no gene assigned.
- Ornithine [extracellular space] <=> Ornithine [periplasm]. Ornithine diffusion extracellular to periplasm, no gene assigned.
- Putrescine [cytosol] => Putrescine [periplasm]. putrescine excretion (cytosol to extracellular), periplasmatic, no gene assigned.
- ATP [cytosol] + H2O [cytosol] + Putrescine [periplasm] => ADP [cytosol] + H+ [cytosol] + phosphate [cytosol] + Putrescine [cytosol]. Putrescine-ABC transport, periplasmatic (EC 3.6.3.31), no gene assigned.
- H+ [periplasm] + Putrescine [periplasm] => H+ [cytosol] + Putrescine [cytosol]. putrescine transport in via proton symport, periplasmatic, no gene assigned.
- Putrescine [extracellular space] <=> Putrescine [periplasm]. Putrescine diffusion extracellular to periplasm, no gene assigned.
- L-asparagine [extracellular space] <=> L-asparagine [periplasm]. L-asparagine diffusion extracellular to periplasm, no gene assigned.
- L-asparagine [periplasm] + H+ [periplasm] <=> L-asparagine [cytosol] + H+ [cytosol]. L-asparagine reversible transport via proton symport, periplasmatic, no gene assigned.
- arsenite [extracellular space] <=> arsenite [periplasm]. arsenite diffusion extracellular to periplasm, no gene assigned.
- arsenite [periplasm] <=> arsenite [cytosol]. arsenite transport via diffusion, periplasmatic, no gene assigned.
- arsenate [extracellular space] <=> arsenate [periplasm]. arsenate diffusion extracellular to periplasm, no gene assigned.
- arsenate [periplasm] <=> arsenate [cytosol]. Arsenate transport via permease, periplasmatic, no gene assigned.
- L-aspartate [extracellular space] <=> L-aspartate [periplasm]. L-aspartate diffusion extracellular to periplasm, no gene assigned.
- L-aspartate [periplasm] + ATP [cytosol] + H2O [cytosol] => ADP [cytosol] + L-aspartate [cytosol] + H+ [cytosol] + phosphate [cytosol]. L-aspartate transport via ABC system, periplasmatic (EC 3.6.3.21), no gene assigned.
- L-aspartate [periplasm] + 2 H+ [periplasm] => L-aspartate [cytosol] + 2 H+ [cytosol]. Aspartate transport via proton symport (2 H) irreversible, periplasmatic, no gene assigned.
- L-aspartate [periplasm] + 3 H+ [periplasm] => L-aspartate [cytosol] + 3 H+ [cytosol]. L-asparate transport via proton symport (3 H), periplasmatic, no gene assigned.
- atorvastatin-acid [cytosol] => atorvastatin-acid [periplasm]. beta-glucuronidase reaction product export atorvastatin-acid, periplasmatic, no gene assigned.
- atorvastatin-acid [extracellular space] <=> atorvastatin-acid [periplasm]. atorvastatin-acid diffusion extracellular to periplasm, no gene assigned.
- atorvastatin-acyl-glucuronide / G2 [extracellular space] <=> atorvastatin-acyl-glucuronide / G2 [periplasm]. atorvastatin-acyl-glucuronide / G2 diffusion extracellular to periplasm, no gene assigned.
- atorvastatin-acyl-glucuronide / G2 [periplasm] + H+ [periplasm] => atorvastatin-acyl-glucuronide / G2 [cytosol] + H+ [cytosol]. Glucuronate transport in via proton symport atorvastatin-acyl-glucuronide / G2, periplasmatic, no gene assigned.
- atorvastatin-ether-glucuronide -G1 [extracellular space] <=> atorvastatin-ether-glucuronide -G1 [periplasm]. atorvastatin-ether-glucuronide -G1 diffusion extracellular to periplasm, no gene assigned.
- atorvastatin-ether-glucuronide -G1 [periplasm] + H+ [periplasm] => atorvastatin-ether-glucuronide -G1 [cytosol] + H+ [cytosol]. Glucuronate transport in via proton symport atorvastatin-ether-glucuronide -G1, periplasmatic, no gene assigned.
- atorvastatin-lactone-ether-glucuronide / G3 [extracellular space] <=> atorvastatin-lactone-ether-glucuronide / G3 [periplasm]. atorvastatin-lactone-ether-glucuronide / G3 diffusion extracellular to periplasm, no gene assigned.
- atorvastatin-lactone-ether-glucuronide / G3 [periplasm] + H+ [periplasm] => atorvastatin-lactone-ether-glucuronide / G3 [cytosol] + H+ [cytosol]. Glucuronate transport in via proton symport atorvastatin-lactone-ether-glucuronide / G3, periplasmatic, no gene assigned.
- atorvastatin-lactone [cytosol] => atorvastatin-lactone [periplasm]. beta-glucuronidase reaction product export atorvastatin-lactone, periplasmatic, no gene assigned.
- atorvastatin-lactone [extracellular space] <=> atorvastatin-lactone [periplasm]. atorvastatin-lactone diffusion extracellular to periplasm, no gene assigned.
- Bis-(P-Hydroxy-Phenyl)-Pyridyl-2-Methane Glucuronide [extracellular space] <=> Bis-(P-Hydroxy-Phenyl)-Pyridyl-2-Methane Glucuronide [periplasm]. Bis-(P-Hydroxy-Phenyl)-Pyridyl-2-Methane Glucuronide diffusion extracellular to periplasm, no gene assigned.
- Bis-(P-Hydroxy-Phenyl)-Pyridyl-2-Methane Glucuronide [periplasm] + H+ [periplasm] => Bis-(P-Hydroxy-Phenyl)-Pyridyl-2-Methane Glucuronide [cytosol] + H+ [cytosol]. Glucuronate transport in via proton symport Bis-(P-Hydroxy-Phenyl)-Pyridyl-2-Methane Glucuronide, periplasmatic, no gene assigned.
- (Bis-(P-Hydroxyphenyl)-Pyridyl-2-Methane [cytosol] => (Bis-(P-Hydroxyphenyl)-Pyridyl-2-Methane [periplasm]. beta-glucuronidase reaction product export (Bis-(P-Hydroxyphenyl)-Pyridyl-2-Methane, periplasmatic, no gene assigned.
- (Bis-(P-Hydroxyphenyl)-Pyridyl-2-Methane [extracellular space] <=> (Bis-(P-Hydroxyphenyl)-Pyridyl-2-Methane [periplasm]. (Bis-(P-Hydroxyphenyl)-Pyridyl-2-Methane diffusion extracellular to periplasm, no gene assigned.
- BILR 355 [cytosol] => BILR 355 [periplasm]. beta-glucuronidase reaction product export BILR 355, periplasmatic, no gene assigned.
- BILR 355 [extracellular space] <=> BILR 355 [periplasm]. BILR 355 diffusion extracellular to periplasm, no gene assigned.
- BILR M10 [extracellular space] <=> BILR M10 [periplasm]. BILR M10 diffusion extracellular to periplasm, no gene assigned.
- BILR M10 [periplasm] + H+ [periplasm] => BILR M10 [cytosol] + H+ [cytosol]. Glucuronate transport in via proton symport BILR M10, periplasmatic, no gene assigned.
- BILR M12 [extracellular space] <=> BILR M12 [periplasm]. BILR M12 diffusion extracellular to periplasm, no gene assigned.
- BILR M12 [periplasm] + H+ [periplasm] => BILR M12 [cytosol] + H+ [cytosol]. Glucuronate transport in via proton symport BILR M12, periplasmatic, no gene assigned.
- BILR M14 [cytosol] => BILR M14 [periplasm]. beta-glucuronidase reaction product export BILR M14, periplasmatic, no gene assigned.
- BILR M14 [extracellular space] <=> BILR M14 [periplasm]. BILR M14 diffusion extracellular to periplasm, no gene assigned.
- BILR M15 [extracellular space] <=> BILR M15 [periplasm]. BILR M15 diffusion extracellular to periplasm, no gene assigned.
- BILR M15 [periplasm] + H+ [periplasm] => BILR M15 [cytosol] + H+ [cytosol]. Glucuronate transport in via proton symport BILR M15, periplasmatic, no gene assigned.
- BILR M16 [extracellular space] <=> BILR M16 [periplasm]. BILR M16 diffusion extracellular to periplasm, no gene assigned.
- BILR M16 [periplasm] + H+ [periplasm] => BILR M16 [cytosol] + H+ [cytosol]. Glucuronate transport in via proton symport BILR M16, periplasmatic, no gene assigned.
- BILR M7 [cytosol] => BILR M7 [periplasm]. beta-glucuronidase reaction product export BILR M7, periplasmatic, no gene assigned.
- BILR M7 [extracellular space] <=> BILR M7 [periplasm]. BILR M7 diffusion extracellular to periplasm, no gene assigned.
- Bosentan Glucuronide [extracellular space] <=> Bosentan Glucuronide [periplasm]. Bosentan Glucuronide diffusion extracellular to periplasm, no gene assigned.
- Bosentan Glucuronide [periplasm] + H+ [periplasm] => Bosentan Glucuronide [cytosol] + H+ [cytosol]. Glucuronate transport in via proton symport Bosentan Glucuronide, periplasmatic, no gene assigned.
- Bosentan [cytosol] => Bosentan [periplasm]. beta-glucuronidase reaction product export Bosentan, periplasmatic, no gene assigned.
- Bosentan [extracellular space] <=> Bosentan [periplasm]. Bosentan diffusion extracellular to periplasm, no gene assigned.
- Biotin [extracellular space] <=> Biotin [periplasm]. Biotin diffusion extracellular to periplasm, no gene assigned.
- Biotin [periplasm] <=> Biotin [cytosol]. Biotin uptake via permease (reversible), periplasmatic, no gene assigned.
- butanesulfonate [extracellular space] <=> butanesulfonate [periplasm]. butanesulfonate diffusion extracellular to periplasm, no gene assigned.
- ATP [cytosol] + butanesulfonate [periplasm] + H2O [cytosol] => ADP [cytosol] + butanesulfonate [cytosol] + H+ [cytosol] + phosphate [cytosol]. butanesulfonate transport via ABC system, periplasmatic, no gene assigned.
- Benzamide [periplasm] + H+ [periplasm] <=> Benzamide [cytosol] + H+ [cytosol]. Benzamide transport via proton symport, periplasm, no gene assigned.
- Benzoic Acid Glucuronide [extracellular space] <=> Benzoic Acid Glucuronide [periplasm]. Benzoic Acid Glucuronide diffusion extracellular to periplasm, no gene assigned.
- Benzoic Acid Glucuronide [periplasm] + H+ [periplasm] => Benzoic Acid Glucuronide [cytosol] + H+ [cytosol]. Glucuronate transport in via proton symport Benzoic Acid Glucuronide, periplasmatic, no gene assigned.
- benzoate [cytosol] => benzoate [periplasm]. beta-glucuronidase reaction product export Benzoate, periplasmatic, no gene assigned.
- benzoate [extracellular space] <=> benzoate [periplasm]. benzoate diffusion extracellular to periplasm, no gene assigned.
- chenodeoxycholate [extracellular space] <=> chenodeoxycholate [periplasm]. chenodeoxycholate diffusion extracellular to periplasm, no gene assigned.
- chenodeoxycholate [periplasm] + H+ [periplasm] <=> chenodeoxycholate [cytosol] + H+ [cytosol]. Bile acid transport, chenodeoxycholate, periplasmatic, no gene assigned.
- calcium(2+) [extracellular space] <=> calcium(2+) [periplasm]. calcium(2+) diffusion extracellular to periplasm (EC 3.6.3.8), no gene assigned.
- calcium(2+) [periplasm] + H+ [cytosol] => calcium(2+) [cytosol] + H+ [periplasm]. Calcium transport via proton antiport, irreversible, periplasmatic, no gene assigned.
- S-carboxy ibuprofen glucuronide [extracellular space] <=> S-carboxy ibuprofen glucuronide [periplasm]. S-carboxy ibuprofen glucuronide diffusion extracellular to periplasm, no gene assigned.
- S-carboxy ibuprofen glucuronide [periplasm] + H+ [periplasm] => S-carboxy ibuprofen glucuronide [cytosol] + H+ [cytosol]. Glucuronate transport in via proton symport (in),S-carboxy ibuprofen glucuronide, periplasmatic, no gene assigned.
- S-carboxy ibuprofen [cytosol] => S-carboxy ibuprofen [periplasm]. beta-glucuronidase reaction product export,S-carboxy ibuprofen, periplasmatic, no gene assigned.
- S-carboxy ibuprofen [extracellular space] <=> S-carboxy ibuprofen [periplasm]. S-carboxy ibuprofen diffusion extracellular to periplasm, no gene assigned.
- Cob(I)alamin [extracellular space] <=> Cob(I)alamin [periplasm]. Cob(I)alamin diffusion extracellular to periplasm, no gene assigned.
- ATP [cytosol] + Cob(I)alamin [periplasm] + H2O [cytosol] => ADP [cytosol] + Cob(I)alamin [cytosol] + H+ [cytosol] + phosphate [cytosol]. Cob(1)alamin transport via ABC system, periplasmatic (EC 3.6.3.33), no gene assigned.
- Cob(I)alamin [cytosol] => Cob(I)alamin [periplasm]. Cobalamin secretion, periplasmatic, no gene assigned.
- Cob(II)alamin [extracellular space] <=> Cob(II)alamin [periplasm]. Cob(II)alamin diffusion extracellular to periplasm, no gene assigned.
- ATP [cytosol] + Cob(II)alamin [periplasm] + H2O [cytosol] => ADP [cytosol] + Cob(II)alamin [cytosol] + H+ [cytosol] + phosphate [cytosol]. Cob(II)alamin transport via ABC system, periplasmatic, no gene assigned.
- Carbamazepine Glucuronide [extracellular space] <=> Carbamazepine Glucuronide [periplasm]. Carbamazepine Glucuronide diffusion extracellular to periplasm, no gene assigned.
- Carbamazepine Glucuronide [periplasm] + H+ [periplasm] => Carbamazepine Glucuronide [cytosol] + H+ [cytosol]. Glucuronate transport in via proton symport Carbamazepine Glucuronide, periplasmatic, no gene assigned.
- Carbamazepine [cytosol] => Carbamazepine [periplasm]. beta-glucuronidase reaction product export Carbamazepine, periplasmatic, no gene assigned.
- Carbamazepine [extracellular space] <=> Carbamazepine [periplasm]. Carbamazepine diffusion extracellular to periplasm, no gene assigned.
- ATP [cytosol] + Cadmium [cytosol] + H2O [cytosol] => ADP [cytosol] + Cadmium [periplasm] + H+ [cytosol] + phosphate [cytosol]. cadmium transport out via ABC system, periplasmatic, no gene assigned.
- Cadmium [extracellular space] <=> Cadmium [periplasm]. Cadmium diffusion extracellular to periplasm, no gene assigned.
- CD6168 Glucuronide [extracellular space] <=> CD6168 Glucuronide [periplasm]. CD6168 Glucuronide diffusion extracellular to periplasm, no gene assigned.
- CD6168 Glucuronide [periplasm] + H+ [periplasm] => CD6168 Glucuronide [cytosol] + H+ [cytosol]. Glucuronate transport in via proton symport CD6168 Glucuronide, periplasmatic, no gene assigned.
- CD6168 [cytosol] => CD6168 [periplasm]. beta-glucuronidase reaction product export CD6168, periplasmatic, no gene assigned.
- CD6168 [extracellular space] <=> CD6168 [periplasm]. CD6168 diffusion extracellular to periplasm, no gene assigned.
- cellobiose [extracellular space] <=> cellobiose [periplasm]. cellobiose diffusion extracellular to periplasm, no gene assigned.
- cellobiose [periplasm] + Phosphoenolpyruvate [cytosol] => 6-Phospho-beta-D-glucosyl-(1,4)-D-glucose [cytosol] + Pyruvate [cytosol]. cellobiose transport via PEPPyr PTS, periplasmatic, no gene assigned.
- L-cysteinylglycine [extracellular space] <=> L-cysteinylglycine [periplasm]. L-cysteinylglycine diffusion extracellular to periplasm, no gene assigned.
- ATP [cytosol] + L-cysteinylglycine [periplasm] + H2O [cytosol] => ADP [cytosol] + L-cysteinylglycine [cytosol] + H+ [cytosol] + phosphate [cytosol]. L-cysteinylglycine transport via ABC system, periplasmatic, no gene assigned.
- Chloramphenicol 3-Glucuronide [extracellular space] <=> Chloramphenicol 3-Glucuronide [periplasm]. Chloramphenicol 3-Glucuronide diffusion extracellular to periplasm, no gene assigned.
- Chloramphenicol 3-Glucuronide [periplasm] + H+ [periplasm] => Chloramphenicol 3-Glucuronide [cytosol] + H+ [cytosol]. Glucuronate transport in via proton symport Chloramphenicol 3-Glucuronide, periplasmatic, no gene assigned.
- Chloramphenicol [cytosol] => Chloramphenicol [periplasm]. beta-glucuronidase reaction product export Chloramphenicol, periplasmatic, no gene assigned.
- Chloramphenicol [extracellular space] <=> Chloramphenicol [periplasm]. Chloramphenicol diffusion extracellular to periplasm, no gene assigned.
- Cholate [extracellular space] <=> Cholate [periplasm]. Cholate diffusion extracellular to periplasm, no gene assigned.
- Cholate [periplasm] + H+ [periplasm] <=> Cholate [cytosol] + H+ [cytosol]. Bile acid transport, cholate, periplasmatic, no gene assigned.
- Choline [extracellular space] <=> Choline [periplasm]. Choline diffusion extracellular to periplasm, no gene assigned.
- Choline [periplasm] + H+ [periplasm] <=> Choline [cytosol] + H+ [cytosol]. choline transport via proton symport, reversible, periplasmatic, no gene assigned.
- Citrate [extracellular space] <=> Citrate [periplasm]. Citrate diffusion extracellular to periplasm, no gene assigned.
- Citrate [periplasm] + Succinate [cytosol] <=> Citrate [cytosol] + Succinate [periplasm]. Citrate transport via succinate antiport, periplasmatic, no gene assigned.
- 2 H+ [periplasm] + Succinate [periplasm] => 2 H+ [cytosol] + Succinate [cytosol]. succinate transport via proton symport (2 H), periplasmatic, no gene assigned.
- Succinate [cytosol] <=> Succinate [periplasm]. Succinate transport via diffusion, periplasmatic, no gene assigned.
- 3 H+ [periplasm] + Succinate [periplasm] => 3 H+ [cytosol] + Succinate [cytosol]. Succintate transport via proton symport (3 H), periplasmatic, no gene assigned.
- Succinate [extracellular space] <=> Succinate [periplasm]. Succinate diffusion extracellular to periplasm, no gene assigned.
- ATP [cytosol] + 2 Citrate [periplasm] + Fe3+ [periplasm] + H2O [cytosol] => ADP [cytosol] + 2 Citrate [cytosol] + Fe3+ [cytosol] + H+ [cytosol] + phosphate [cytosol]. iron (III) dicitrate transport via ABC system, periplasmatic, no gene assigned.
- Carboxycelecoxib Glucuronide [extracellular space] <=> Carboxycelecoxib Glucuronide [periplasm]. Carboxycelecoxib Glucuronide diffusion extracellular to periplasm, no gene assigned.
- Carboxycelecoxib Glucuronide [periplasm] + H+ [periplasm] => Carboxycelecoxib Glucuronide [cytosol] + H+ [cytosol]. Glucuronate transport in via proton symport Carboxycelecoxib Glucuronide, periplasmatic, no gene assigned.
- Carboxycelecoxib [cytosol] => Carboxycelecoxib [periplasm]. beta-glucuronidase reaction product export Carboxycelecoxib, periplasmatic, no gene assigned.
- Carboxycelecoxib [extracellular space] <=> Carboxycelecoxib [periplasm]. Carboxycelecoxib diffusion extracellular to periplasm, no gene assigned.
- Celecoxib Glucuronide [extracellular space] <=> Celecoxib Glucuronide [periplasm]. Celecoxib Glucuronide diffusion extracellular to periplasm, no gene assigned.
- Celecoxib Glucuronide [periplasm] + H+ [periplasm] => Celecoxib Glucuronide [cytosol] + H+ [cytosol]. Glucuronate transport in via proton symport Celecoxib Glucuronide, periplasmatic, no gene assigned.
- Celecoxib [cytosol] => Celecoxib [periplasm]. beta-glucuronidase reaction product export Celecoxib, periplasmatic, no gene assigned.
- Celecoxib [extracellular space] <=> Celecoxib [periplasm]. Celecoxib diffusion extracellular to periplasm, no gene assigned.
- Clopidogrel Carboxylic Acid [cytosol] => Clopidogrel Carboxylic Acid [periplasm]. beta-glucuronidase reaction product export Clopidogrel Carboxylic Acid, periplasmatic, no gene assigned.
- Clopidogrel Carboxylic Acid [extracellular space] <=> Clopidogrel Carboxylic Acid [periplasm]. Clopidogrel Carboxylic Acid diffusion extracellular to periplasm, no gene assigned.
- Clopidogrel Acyl-Beta-D-Glucuronide [extracellular space] <=> Clopidogrel Acyl-Beta-D-Glucuronide [periplasm]. Clopidogrel Acyl-Beta-D-Glucuronide diffusion extracellular to periplasm, no gene assigned.
- Clopidogrel Acyl-Beta-D-Glucuronide [periplasm] + H+ [periplasm] => Clopidogrel Acyl-Beta-D-Glucuronide [cytosol] + H+ [cytosol]. Glucuronate transport in via proton symport Clopidogrel Acyl-Beta-D-Glucuronide, periplasmatic, no gene assigned.
- Chloride [extracellular space] <=> Chloride [periplasm]. Chloride diffusion extracellular to periplasm, no gene assigned.
- Chloride [periplasm] <=> Chloride [cytosol]. Major Facilitator(MFS) TCDB:2.A.1.14.6, periplasmatic, no gene assigned.
- CO2 [extracellular space] <=> CO2 [periplasm]. carbon dioxide diffusion extracellular to periplasm, no gene assigned.
- CO2 [periplasm] <=> CO2 [cytosol]. CO2 Transporter via Diffusion, periplasmatic, no gene assigned.
- Co2+ [extracellular space] <=> Co2+ [periplasm]. Co2+ diffusion extracellular to periplasm, no gene assigned.
- Co2+ [cytosol] <=> Co2+ [periplasm]. cobalt transport in/out via permease (no H+), periplasmatic, no gene assigned.
- L-Carnitine [extracellular space] <=> L-Carnitine [periplasm]. L-Carnitine diffusion extracellular to periplasm, no gene assigned.
- L-Carnitine [periplasm] + gamma-butyrobetaine [cytosol] <=> L-Carnitine [cytosol] + gamma-butyrobetaine [periplasm]. Carnitine/butyrobetaine antiporter, periplasmatic, no gene assigned.
- gamma-butyrobetaine [extracellular space] <=> gamma-butyrobetaine [periplasm]. gamma-butyrobetaine diffusion extracellular to periplasm, no gene assigned.
- cerivastatin-M1 [cytosol] => cerivastatin-M1 [periplasm]. beta-glucuronidase reaction product export cerivastatin-M1, periplasmatic, no gene assigned.
- cerivastatin-M1 [extracellular space] <=> cerivastatin-M1 [periplasm]. cerivastatin-M1 diffusion extracellular to periplasm, no gene assigned.
- cerivastatin-M23 [cytosol] => cerivastatin-M23 [periplasm]. beta-glucuronidase reaction product export cerivastatin-M23, periplasmatic, no gene assigned.
- cerivastatin-M23 [extracellular space] <=> cerivastatin-M23 [periplasm]. cerivastatin-M23 diffusion extracellular to periplasm, no gene assigned.
- cytosine [extracellular space] <=> cytosine [periplasm]. cytosine diffusion extracellular to periplasm, no gene assigned.
- cytosine [periplasm] + H+ [periplasm] => cytosine [cytosol] + H+ [cytosol]. cytosine transport in via proton symport, periplasmatic, no gene assigned.
- crotonobetaine [extracellular space] <=> crotonobetaine [periplasm]. crotonobetaine diffusion extracellular to periplasm, no gene assigned.